1352.8996 (emmamglass/PATHGENN): D-Alanine metabolism
Organism: Enterococcus faecium
3 reactions and 7 genes.
The model file names no subsystems; reactions are grouped by the subsystem or pathway that their identifiers have in BiGG, VMH, KEGG or MetaCyc, so a group may be only a fragment of its pathway.
The model names genes by KEGG entries, such as efc:EFAU004_00220. These are probably homologs, not this organism's own genes.

reaction | equation | compartment | EC | gene rule | PMID
rxn38030_c: ALAR | L-Alanine ⇌ D-Alanine | cytosol | 5.1.1.1 | efc:EFAU004_00220 or rrs:RoseRS_2559 or ckp:ckrop_1741 | -
rxn38070_c: ALAALAr | ATP + 2 D-Alanine → ADP + Phosphate + H+ + Ala-Ala | cytosol | 6.3.2.4 | elm:ELI_4118 or efc:EFAU004_00216 | -
rxn06227_c: D-Alanine:poly(ribitol phosphate) ligase (AMP-forming) | (Ribitol phosphate)n + ATP + D-Alanine ⇌ O-D-Alanyl-poly(ribitol phosphate) + PPi + AMP + H+ | cytosol | 6.1.1.13 | efc:EFAU004_00725 or efc:EFAU004_00727 | -